Flagellar assembly - Listeria ivanovii WSLC3009
KEGG pathway liw02040
Organism: Listeria ivanovii WSLC3009 (Prokaryotes > Bacteria > Bacilli > Listeria)
Derived from the reference map by orthology, which does not show that the pathway is active here.
Only part of this genome's gene assignments is listed here.
Class: Cellular Processes > Cell motility

## Genes
- flgD (AX25_03530): flagellar basal-body rod modification protein FlgD [K02389]
- AX25_03575: flagellar hook-associated protein FlgK [K02396]
- AX25_03445: flagellar biosynthesis protein FlhB [K02401]
- AX25_03610: flagellar hook-basal body protein FliE [K02408]
- fliI (AX25_03630): ATP synthase [K02412; EC 7.4.2.8]
- AX25_03515: flagellar motor switch protein FliN [K02417]
- AX25_03435: flagellar biosynthesis protein FliQ [K02420]
- AX25_03475: flagellar motor protein MotA [K02556]
- motB (AX25_03480): flagellar motor protein MotB [K02557]
